Chloroalkane and chloroalkene degradation - Bifidobacterium longum subsp. longum BBMN68
KEGG pathway blb00625
Organism: Bifidobacterium longum subsp. longum BBMN68 (Prokaryotes > Bacteria > Actinomycetota > Bifidobacterium)
The steps and any description are KEGG's general ones. This genome's genes are matched to them by orthology.
Class: Metabolism > Xenobiotics biodegradation and metabolism

## Reactions
- Chloroacetaldehyde => Chloroacetic acid. Chloroacetaldehyde + NAD+ + H2O <=> Chloroacetic acid + NADH + H+ (R05286, EC 1.2.1.3). Catalysed by aldehyde dehydrogenase (NAD+): putA1 (BBMN68_872).
- trans-3-Chloro-2-propene-1-ol => trans-3-Chloroallyl aldehyde. trans-3-Chloro-2-propene-1-ol + NAD+ <=> trans-3-Chloroallyl aldehyde + NADH + H+ (R05233, EC 1.1.1.1). Catalysed by acetaldehyde dehydrogenase / alcohol dehydrogenase: putA2 (BBMN68_1612).
- trans-3-Chloroallyl aldehyde => trans-3-Chloroacrylic acid. trans-3-Chloroallyl aldehyde + H2O <=> trans-3-Chloroacrylic acid + 2 H+ (R05237, EC 1.2.1.3). Catalysed by aldehyde dehydrogenase (NAD+): putA1.
- cis-3-Chloro-2-propene-1-ol => cis-3-Chloroallyl aldehyde. cis-3-Chloro-2-propene-1-ol + NAD+ <=> cis-3-Chloroallyl aldehyde + NADH + H+ (R05234, EC 1.1.1.1). Catalysed by acetaldehyde dehydrogenase / alcohol dehydrogenase: putA2.
- cis-3-Chloroallyl aldehyde => cis-3-Chloroacrylic acid. cis-3-Chloroallyl aldehyde + H2O <=> cis-3-Chloroacrylic acid + 2 H+ (R05238, EC 1.2.1.3). Catalysed by aldehyde dehydrogenase (NAD+): putA1.
